Pathway: Metabolic pathways - Phlebotomus papatasi (part 4 of 8)
KEGG pathway ppap01100
Organism: Phlebotomus papatasi (Eukaryotes > Animals > Insects > Diptera)
Projected from a reference pathway through KEGG orthologs, so not all of it need apply to this organism.
Only part of this genome's gene assignments is listed here.

Photorespiration (module M00532, partly present):
(7) L-Serine + Glyoxylate <=> Hydroxypyruvate + Glycine. Reaction R00588.
(8) Hydroxypyruvate <=> D-Glycerate. D-Glycerate + NAD+ <=> Hydroxypyruvate + NADH + H+ (R01388, EC 1.1.1.81). Catalysed by glyoxylate/hydroxypyruvate reductase: 129803686, 129805312, 129805315. Alternatively: D-Glycerate + NADP+ <=> Hydroxypyruvate + NADPH + H+ (R01392, EC 1.1.1.79, 1.1.1.81). Catalysed by glyoxylate/hydroxypyruvate reductase: 129803686, 129805312, 129805315.
(9) D-Glycerate <=> 3-Phospho-D-glycerate. Reaction R01514.
(10) From the product of step 7: Glycine <=> Ammonia. Reaction R01221 (129799427, 129803026, 129802191, ppl), as in step 4 of module M00621.

De novo pyrimidine biosynthesis, glutamine (+ PRPP) => UMP (module M00051, partly present):
(1) L-Glutamine <=> Carbamoyl phosphate. 2 ATP + L-Glutamine + HCO3- + H2O <=> 2 ADP + Orthophosphate + L-Glutamate + Carbamoyl phosphate (R00575, EC 6.3.5.5). Catalysed by carbamoyl-phosphate synthase / aspartate carbamoyltransferase / dihydroorotase: rudimentary (129807505).
(2) Carbamoyl phosphate <=> N-Carbamoyl-L-aspartate. Carbamoyl phosphate + L-Aspartate <=> Orthophosphate + N-Carbamoyl-L-aspartate (R01397, EC 2.1.3.2). Catalysed by carbamoyl-phosphate synthase / aspartate carbamoyltransferase / dihydroorotase: rudimentary.
(3) N-Carbamoyl-L-aspartate <=> (S)-Dihydroorotate. (S)-Dihydroorotate + H2O <=> N-Carbamoyl-L-aspartate (R01993, EC 3.5.2.3). Catalysed by carbamoyl-phosphate synthase / aspartate carbamoyltransferase / dihydroorotase: rudimentary.
(4) (S)-Dihydroorotate <=> Orotate. (S)-Dihydroorotate + Quinone <=> Orotate + Hydroquinone (R01868, EC 1.3.5.2). Catalysed by dihydroorotate dehydrogenase: Dhod (129800077).
(5) Orotate + 5-Phospho-alpha-D-ribose 1-diphosphate <=> Orotidine 5'-phosphate. Orotidine 5'-phosphate + Diphosphate <=> Orotate + 5-Phospho-alpha-D-ribose 1-diphosphate (R01870, EC 2.4.2.10). Catalysed by uridine monophosphate synthetase: r-l (129803176).
(6) Orotidine 5'-phosphate <=> UMP. Orotidine 5'-phosphate <=> UMP + CO2 (R00965, EC 4.1.1.23). Catalysed by uridine monophosphate synthetase: r-l.

Purine degradation, xanthine => urea (module M00546, partly present):
(1) Xanthine <=> Urate. Reaction R02103 (129800257, 129804238, 129807471), as in step 7 of module M00958. Alternatively: Reaction R02107 (129800257, 129804238, 129807471), as in step 7 of module M00958.
(2) Urate <=> 5-Hydroxyisourate. Urate + Oxygen + H2O <=> 5-Hydroxyisourate + Hydrogen peroxide (R02106, EC 1.7.3.3). Catalysed by urate oxidase: Uro (129807138).
(3) 5-Hydroxyisourate <=> 5-Hydroxy-2-oxo-4-ureido-2,5-dihydro-1H-imidazole-5-carboxylate. 5-Hydroxyisourate + H2O <=> 5-Hydroxy-2-oxo-4-ureido-2,5-dihydro-1H-imidazole-5-carboxylate (R06601, EC 3.5.2.17). Catalysed by 5-hydroxyisourate hydrolase: 129806113.
(4) 5-Hydroxy-2-oxo-4-ureido-2,5-dihydro-1H-imidazole-5-carboxylate <=> (S)-Allantoin. 5-Hydroxy-2-oxo-4-ureido-2,5-dihydro-1H-imidazole-5-carboxylate <=> (S)-Allantoin + CO2 (R06604, EC 4.1.1.97). Catalysed by 2-oxo-4-hydroxy-4-carboxy-5-ureidoimidazoline decarboxylase: 129807858.
(5) (S)-Allantoin <=> Allantoate. (S)-Allantoin + H2O <=> Allantoate (R02425, EC 3.5.2.5). Catalysed by allantoinase: 129802688.
(6) Allantoate <=> Urea. Reaction R02422.

beta-Oxidation, peroxisome, VLCFA (module M00861, partly present):
(1) (6Z,9Z,12Z,15Z,18Z,21Z)-Tetracosahexaenoyl-CoA => (2E,6Z,9Z,12Z,15Z,18Z,21Z)-Tetracosaheptaenoyl-CoA. Reaction R07934.
(2) (2E,6Z,9Z,12Z,15Z,18Z,21Z)-Tetracosaheptaenoyl-CoA => (3R,6Z,9Z,12Z,15Z,18Z,21Z)-3-Hydroxytetracosahexaenoyl-CoA. (3R,6Z,9Z,12Z,15Z,18Z,21Z)-3-Hydroxytetracosahexaenoyl-CoA <=> (2E,6Z,9Z,12Z,15Z,18Z,21Z)-Tetracosaheptaenoyl-CoA + H2O (R07935, EC 4.2.1.119). Catalysed by (3R)-3-hydroxyacyl-CoA dehydrogenase / 3a,7a,12a-trihydroxy-5b-cholest-24-enoyl-CoA hydratase / enoyl-CoA hydratase 2: Mfe2 (129802906).
(3) (3R,6Z,9Z,12Z,15Z,18Z,21Z)-3-Hydroxytetracosahexaenoyl-CoA => (6Z,9Z,12Z,15Z,18Z,21Z)-3-Oxotetracosahexaenoyl-CoA. (3R,6Z,9Z,12Z,15Z,18Z,21Z)-3-Hydroxytetracosahexaenoyl-CoA + NAD+ <=> (6Z,9Z,12Z,15Z,18Z,21Z)-3-Oxotetracosahexaenoyl-CoA + NADH + H+ (R07936, EC 1.1.1.-). Catalysed by (3R)-3-hydroxyacyl-CoA dehydrogenase / 3a,7a,12a-trihydroxy-5b-cholest-24-enoyl-CoA hydratase / enoyl-CoA hydratase 2: Mfe2.
(4) (6Z,9Z,12Z,15Z,18Z,21Z)-3-Oxotetracosahexaenoyl-CoA => (4Z,7Z,10Z,13Z,16Z,19Z)-Docosahexaenoyl-CoA. (4Z,7Z,10Z,13Z,16Z,19Z)-Docosahexaenoyl-CoA + Acetyl-CoA <=> CoA + (6Z,9Z,12Z,15Z,18Z,21Z)-3-Oxotetracosahexaenoyl-CoA (R07937, EC 2.3.1.176). Catalysed by sterol carrier protein 2: ScpX (129806262).
(5) New starting compound: (6Z,9Z,12Z,15Z,18Z)-Tetracosapentaenoyl-CoA => (2E,6Z,9Z,12Z,15Z,18Z)-Tetracosahexaenoyl-CoA. Reaction R07950.
(6) (2E,6Z,9Z,12Z,15Z,18Z)-Tetracosahexaenoyl-CoA => (3R,6Z,9Z,12Z,15Z,18Z)-3-Hydroxytetracosapentaenoyl-CoA. (3R,6Z,9Z,12Z,15Z,18Z)-3-Hydroxytetracosapentaenoyl-CoA <=> (2E,6Z,9Z,12Z,15Z,18Z)-Tetracosahexaenoyl-CoA + H2O (R07951, EC 4.2.1.119). Catalysed by (3R)-3-hydroxyacyl-CoA dehydrogenase / 3a,7a,12a-trihydroxy-5b-cholest-24-enoyl-CoA hydratase / enoyl-CoA hydratase 2: Mfe2.
(7) (3R,6Z,9Z,12Z,15Z,18Z)-3-Hydroxytetracosapentaenoyl-CoA => (6Z,9Z,12Z,15Z,18Z)-3-Oxotetracosapentaenoyl-CoA. (3R,6Z,9Z,12Z,15Z,18Z)-3-Hydroxytetracosapentaenoyl-CoA + NAD+ <=> (6Z,9Z,12Z,15Z,18Z)-3-Oxotetracosapentaenoyl-CoA + NADH + H+ (R07952, EC 1.1.1.-). Catalysed by (3R)-3-hydroxyacyl-CoA dehydrogenase / 3a,7a,12a-trihydroxy-5b-cholest-24-enoyl-CoA hydratase / enoyl-CoA hydratase 2: Mfe2.
(8) (6Z,9Z,12Z,15Z,18Z)-3-Oxotetracosapentaenoyl-CoA => (4Z,7Z,10Z,13Z,16Z)-Docosapentaenoyl-CoA. (4Z,7Z,10Z,13Z,16Z)-Docosapentaenoyl-CoA + Acetyl-CoA <=> CoA + (6Z,9Z,12Z,15Z,18Z)-3-Oxotetracosapentaenoyl-CoA (R07953, EC 2.3.1.176). Catalysed by sterol carrier protein 2: ScpX.

beta-Oxidation, peroxisome, tri/dihydroxycholestanoyl-CoA => choloyl/chenodeoxycholoyl-CoA (module M00862, partly present):
(1) (25S)-3alpha,7alpha,12alpha-Trihydroxy-5beta-cholestan-26-oyl-CoA <=> (24E)-3alpha,7alpha,12alpha-Trihydroxy-5beta-cholest-24-enoyl-CoA. Reaction R08735.
(2) (24E)-3alpha,7alpha,12alpha-Trihydroxy-5beta-cholest-24-enoyl-CoA <=> (24R,25R)-3alpha,7alpha,12alpha,24-Tetrahydroxy-5beta-cholestanoyl-CoA. (24R,25R)-3alpha,7alpha,12alpha,24-Tetrahydroxy-5beta-cholestanoyl-CoA <=> (24E)-3alpha,7alpha,12alpha-Trihydroxy-5beta-cholest-24-enoyl-CoA + H2O (R04813, EC 4.2.1.107). Catalysed by (3R)-3-hydroxyacyl-CoA dehydrogenase / 3a,7a,12a-trihydroxy-5b-cholest-24-enoyl-CoA hydratase / enoyl-CoA hydratase 2: Mfe2.
(3) (24R,25R)-3alpha,7alpha,12alpha,24-Tetrahydroxy-5beta-cholestanoyl-CoA <=> 3alpha,7alpha,12alpha-Trihydroxy-5beta-24-oxocholestanoyl-CoA. (24R,25R)-3alpha,7alpha,12alpha,24-Tetrahydroxy-5beta-cholestanoyl-CoA + NAD+ <=> 3alpha,7alpha,12alpha-Trihydroxy-5beta-24-oxocholestanoyl-CoA + NADH + H+ (R04812, EC 1.1.1.-). Catalysed by (3R)-3-hydroxyacyl-CoA dehydrogenase / 3a,7a,12a-trihydroxy-5b-cholest-24-enoyl-CoA hydratase / enoyl-CoA hydratase 2: Mfe2.
(4) 3alpha,7alpha,12alpha-Trihydroxy-5beta-24-oxocholestanoyl-CoA <=> Choloyl-CoA. Propanoyl-CoA + Choloyl-CoA <=> CoA + 3alpha,7alpha,12alpha-Trihydroxy-5beta-24-oxocholestanoyl-CoA (R03719, EC 2.3.1.176). Catalysed by sterol carrier protein 2: ScpX.
(5) New starting compound: (25S)-3alpha,7alpha-Dihydroxy-5beta-cholestanoyl-CoA <=> (24E)-3alpha,7alpha-Dihydroxy-5beta-cholest-24-enoyl-CoA. Reaction R08740.
(6) (24E)-3alpha,7alpha-Dihydroxy-5beta-cholest-24-enoyl-CoA <=> (24R,25R)-3alpha,7alpha,24-Trihydroxy-5beta-cholestanoyl-CoA. (24E)-3alpha,7alpha-Dihydroxy-5beta-cholest-24-enoyl-CoA + H2O <=> (24R,25R)-3alpha,7alpha,24-Trihydroxy-5beta-cholestanoyl-CoA (R04809, EC 4.2.1.107). Catalysed by (3R)-3-hydroxyacyl-CoA dehydrogenase / 3a,7a,12a-trihydroxy-5b-cholest-24-enoyl-CoA hydratase / enoyl-CoA hydratase 2: Mfe2.
(7) (24R,25R)-3alpha,7alpha,24-Trihydroxy-5beta-cholestanoyl-CoA <=> 3alpha,7alpha-Dihydroxy-5beta-24-oxocholestanoyl-CoA. (24R,25R)-3alpha,7alpha,24-Trihydroxy-5beta-cholestanoyl-CoA + NAD+ <=> 3alpha,7alpha-Dihydroxy-5beta-24-oxocholestanoyl-CoA + NADH + H+ (R04810, EC 1.1.1.-). Catalysed by (3R)-3-hydroxyacyl-CoA dehydrogenase / 3a,7a,12a-trihydroxy-5b-cholest-24-enoyl-CoA hydratase / enoyl-CoA hydratase 2: Mfe2.
(8) 3alpha,7alpha-Dihydroxy-5beta-24-oxocholestanoyl-CoA <=> Chenodeoxycholoyl-CoA. Propanoyl-CoA + Chenodeoxycholoyl-CoA <=> CoA + 3alpha,7alpha-Dihydroxy-5beta-24-oxocholestanoyl-CoA (R04811, EC 2.3.1.176). Catalysed by sterol carrier protein 2: ScpX.

Heme biosynthesis, bacteria, glutamyl-tRNA => coproporphyrin III => heme (module M00926, partly present):
(1) L-Glutamyl-tRNA(Glu) <=> (S)-4-Amino-5-oxopentanoate. Reaction R04109.
(2) (S)-4-Amino-5-oxopentanoate <=> 5-Aminolevulinate. Reaction R02272.
(3) 5-Aminolevulinate <=> Porphobilinogen. Reaction R00036 (129810359), as in step 2 of module M00868.
(4) Porphobilinogen <=> Hydroxymethylbilane. Reaction R00084 (l(3)02640), as in step 3 of module M00868.
(5) Hydroxymethylbilane <=> Uroporphyrinogen III. Reaction R03165 (129804782), as in step 4 of module M00868.
(6) Uroporphyrinogen III <=> Coproporphyrinogen III. Reaction R03197 (Urod), as in step 5 of module M00868.
(7) Coproporphyrinogen III <=> Coproporphyrin III. Coproporphyrinogen III + 3 Oxygen <=> Coproporphyrin III + 3 Hydrogen peroxide (R04178, EC 1.3.3.15). Catalysed by protoporphyrinogen/coproporphyrinogen III oxidase: Ppox.
(8) Coproporphyrin III <=> Fe-coproporphyrin III. Fe-coproporphyrin III + 2 H+ <=> Coproporphyrin III + Fe2+ (R11329, EC 4.99.1.9). Catalysed by protoporphyrin/coproporphyrin ferrochelatase: FeCH.
(9) Fe-coproporphyrin III <=> Heme. Reaction R11522.

N-glycan biosynthesis, complex type (module M00075, partly present):
(1) (GlcNAc)3 (Man)5 (Asn)1 <=> (GlcNAc)3 (Man)3 (Asn)1. G00013 + 2 H2O <=> G00014 + 2 alpha-D-Mannose (R05984, EC 3.2.1.114). Catalysed by alpha-mannosidase II: alpha-Man-IIa (129805990).
(2) (GlcNAc)3 (Man)3 (Asn)1 <=> (GlcNAc)4 (Man)3 (Asn)1. UDP-N-acetyl-D-glucosamine + G00014 <=> UDP + G00015 (R05985, EC 2.4.1.143). Catalysed by alpha-1,6-mannosyl-glycoprotein beta-1,2-N-acetylglucosaminyltransferase: Mgat2 (129799792).
(3) (GlcNAc)4 (Man)3 (Asn)1 <=> (GlcNAc)5 (Man)3 (Asn)1. UDP-N-acetyl-D-glucosamine + G00015 <=> UDP + G00019 (R05986, EC 2.4.1.144). Catalysed by beta-1,4-mannosyl-glycoprotein beta-1,4-N-acetylglucosaminyltransferase: 129806546.
(4) From the product of step 2: (GlcNAc)4 (Man)3 (Asn)1 <=> (GlcNAc)5 (Man)3 (Asn)1. UDP-N-acetyl-D-glucosamine + G00015 <=> UDP + G00020 (R05987, EC 2.4.1.145). Catalysed by alpha-1,3-mannosylglycoprotein beta-1,4-N-acetylglucosaminyltransferase A/B: Mgat4a (129805437).
(5) (GlcNAc)5 (Man)3 (Asn)1 <=> (GlcNAc)6 (Man)3 (Asn)1. Reaction R05991.
(6) (GlcNAc)6 (Man)3 (Asn)1 <=> (GlcNAc)7 (Man)3 (Asn)1. Reaction R05992.
(7) From the product of step 2: (GlcNAc)4 (Man)3 (Asn)1 <=> Core fucose. GDP-L-fucose + G00015 <=> GDP + Core fucose (R05988, EC 2.4.1.68). Catalysed by glycoprotein 6-alpha-L-fucosyltransferase: FucT6 (129803994).
(8) Core fucose <=> (Gal)2 (GlcNAc)4 (LFuc)1 (Man)3 (Asn)1. Reaction R05989.
(9) (Gal)2 (GlcNAc)4 (LFuc)1 (Man)3 (Asn)1 <=> DS 3. Reaction R05990.

Heparan sulfate degradation (module M00078, partly present):
(1) Heparan sulfate <=> (GlcA)2 (GlcN)1 (GlcNAc)1 (LIdoA)1 (S)4. Reaction R07811.
(2) (GlcA)2 (GlcN)1 (GlcNAc)1 (LIdoA)1 (S)4 <=> (GlcA)2 (GlcN)1 (GlcNAc)1 (LIdoA)1 (S)3. G13034 + H2O <=> G13035 + Sulfate (R07812, EC 3.1.6.13). Catalysed by iduronate 2-sulfatase: Ids (129800706).
(3) (GlcA)2 (GlcN)1 (GlcNAc)1 (LIdoA)1 (S)3 <=> (GlcA)2 (GlcN)1 (GlcNAc)1 (S)3. G13035 + H2O <=> G13036 + L-Iduronic acid (R07813, EC 3.2.1.76). Catalysed by L-iduronidase: 129800283.
(4) (GlcA)2 (GlcN)1 (GlcNAc)1 (S)3 <=> (GlcA)2 (GlcN)1 (GlcNAc)1 (S)2. G13036 + H2O <=> G13037 + Sulfate (R07814, EC 3.10.1.1). Catalysed by N-sulfoglucosamine sulfohydrolase: Sgsh (129799526).
(5) (GlcA)2 (GlcN)1 (GlcNAc)1 (S)2 <=> (GlcA)2 (GlcNAc)2 (S)2. Reaction R07815.
(6) (GlcA)2 (GlcNAc)2 (S)2 <=> (GlcA)2 (GlcNAc)1 (S)2. G13038 + H2O <=> G13039 + N-Acetyl-D-glucosamine (R07816, EC 3.2.1.50). Catalysed by alpha-N-acetylglucosaminidase: Naglu (129802999).
(7) (GlcA)2 (GlcNAc)1 (S)2 <=> (GlcA)2 (GlcNAc)1 (S)1. Reaction R07817.
(8) (GlcA)2 (GlcNAc)1 (S)1 <=> (GlcA)1 (GlcNAc)1 (S)1. Reaction R07818.
(9) (GlcA)1 (GlcNAc)1 (S)1 <=> (GlcA)1 (GlcNAc)1. G09660 + H2O <=> G02632 + Sulfate (R07819, EC 3.1.6.14). Catalysed by N-acetylglucosamine-6-sulfatase: 129799956.

NAD biosynthesis, tryptophan => quinolinate => NAD (module M00912, partly present):
(1) L-Tryptophan <=> L-Formylkynurenine. L-Tryptophan + Oxygen <=> L-Formylkynurenine (R00678, EC 1.13.11.11). Catalysed by tryptophan 2,3-dioxygenase: vermilion (129809707).
(2) L-Formylkynurenine <=> L-Kynurenine. L-Formylkynurenine + H2O <=> Formate + L-Kynurenine (R01959, EC 3.5.1.9). Catalysed by arylformamidase: 129806371.
(3) L-Kynurenine <=> 3-Hydroxy-L-kynurenine. L-Kynurenine + Oxygen + NADPH + H+ <=> 3-Hydroxy-L-kynurenine + NADP+ + H2O (R01960, EC 1.14.13.9). Catalysed by kynurenine 3-monooxygenase: cn (129804841).
(4) 3-Hydroxy-L-kynurenine <=> 3-Hydroxyanthranilate. Reaction R02668.
(5) 3-Hydroxyanthranilate <=> 2-Amino-3-carboxymuconate semialdehyde. Reaction R02665.
(6) 2-Amino-3-carboxymuconate semialdehyde <=> Quinolinate. Quinolinate + H2O <=> 2-Amino-3-carboxymuconate semialdehyde (R04293). Non-enzymatic.
(7) Quinolinate <=> Nicotinate D-ribonucleotide. Reaction R03348.
(8) Nicotinate D-ribonucleotide <=> Deamino-NAD+. ATP + Nicotinate D-ribonucleotide <=> Diphosphate + Deamino-NAD+ (R03005, EC 2.7.7.1, 2.7.7.18). Catalysed by nicotinamide mononucleotide adenylyltransferase: Nmnat (129797983).
(9) Deamino-NAD+ <=> NAD+. ATP + Deamino-NAD+ + L-Glutamine + H2O <=> AMP + Diphosphate + NAD+ + L-Glutamate (R00257, EC 6.3.5.1). Catalysed by NAD+ synthase (glutamine-hydrolysing): Nadsyn (129805591).

Pyrimidine degradation, uracil => beta-alanine, thymine => 3-aminoisobutanoate (module M00046, partly present):
(1) Uracil <=> 5,6-Dihydrouracil. Reaction R00978 or R00977.
(2) 5,6-Dihydrouracil <=> 3-Ureidopropionate. 5,6-Dihydrouracil + H2O <=> 3-Ureidopropionate (R02269, EC 3.5.2.2). Catalysed by dihydropyrimidinase: CRMP (129810457).
(3) 3-Ureidopropionate <=> beta-Alanine. 3-Ureidopropionate + H2O <=> beta-Alanine + CO2 + Ammonia (R00905, EC 3.5.1.6). Catalysed by beta-ureidopropionase: 129804550.
(4) New starting compound: Thymine <=> (R)-5,6-Dihydrothymine. Reaction R01415 or R11026.
(5) (R)-5,6-Dihydrothymine <=> (R)-3-Ureidoisobutyrate. (R)-5,6-Dihydrothymine + H2O <=> (R)-3-Ureidoisobutyrate (R03055, EC 3.5.2.2). Catalysed by dihydropyrimidinase: CRMP.
(6) (R)-3-Ureidoisobutyrate <=> (R)-3-Amino-2-methylpropanoate. (R)-3-Ureidoisobutyrate + H2O <=> (R)-3-Amino-2-methylpropanoate + CO2 + Ammonia (R04666, EC 3.5.1.6). Catalysed by beta-ureidopropionase: 129804550.

Tyrosine degradation, tyrosine => homogentisate (module M00044, partly present):
(1) L-Tyrosine <=> 3-(4-Hydroxyphenyl)pyruvate. L-Tyrosine + 2-Oxoglutarate <=> 3-(4-Hydroxyphenyl)pyruvate + L-Glutamate (R00734, EC 2.6.1.1, 2.6.1.5). Catalysed by tyrosine aminotransferase: Tat; aspartate aminotransferase, cytoplasmic: Got1 (129810286); aspartate aminotransferase, mitochondrial: 129805254.
(2) 3-(4-Hydroxyphenyl)pyruvate <=> Homogentisate. Reaction R02521.
(3) Homogentisate <=> 4-Maleylacetoacetate. Homogentisate + Oxygen <=> 4-Maleylacetoacetate (R02519, EC 1.13.11.5). Catalysed by homogentisate 1,2-dioxygenase: hgo (129803519).
(4) 4-Maleylacetoacetate <=> 4-Fumarylacetoacetate (R03181, EC 5.2.1.2). Catalysed by maleylacetoacetate isomerase: 129798976.
(5) 4-Fumarylacetoacetate <=> Acetoacetate + Fumarate. Acetoacetate + Fumarate <=> 4-Fumarylacetoacetate + H2O (R01364, EC 3.7.1.2). Catalysed by fumarylacetoacetase: Faa (129804469).

Keratan sulfate degradation (module M00079, partly present):
(1) Keratan sulfate <=> (Gal)2 (GlcNAc)2 (S)3. Reaction R07805.
(2) (Gal)2 (GlcNAc)2 (S)3 <=> (Gal)2 (GlcNAc)2 (S)2. Reaction R07806.
(3) (Gal)2 (GlcNAc)2 (S)2 <=> (Gal)1 (GlcNAc)2 (S)2. G01977 + H2O <=> G13073 + D-Galactose (R07807, EC 3.2.1.23). Catalysed by beta-galactosidase: 129805848.
(4) (Gal)1 (GlcNAc)2 (S)2 <=> (Gal)1 (GlcNAc)2 (S)1. G13073 + H2O <=> G13074 + Sulfate (R07808, EC 3.1.6.14). Catalysed by N-acetylglucosamine-6-sulfatase: 129799956.
(5) (Gal)1 (GlcNAc)2 (S)1 <=> (Gal)1 (GlcNAc)1 (S)1. G13074 + H2O <=> G01391 + N-Acetyl-D-glucosamine (R07809, EC 3.2.1.52). Catalysed by hexosaminidase: 129804899.
Alternative to steps 4-5: (Gal)1 (GlcNAc)2 (S)2 <=> (Gal)1 (GlcNAc)1 (S)1. G13073 + H2O <=> G01391 + N-Acetyl-D-glucosamine 6-sulfate (R07810, EC 3.2.1.52). Catalysed by hexosaminidase: 129804899.

Lipoic acid biosynthesis, plants and bacteria, octanoyl-ACP => dihydrolipoyl-E2/H (module M00881, partly present):
(1) Octanoyl-[acp] <=> [Lipoyl-carrier protein E2]-N6-octanoyl-L-lysine. Octanoyl-[acp] + Lipoyl-carrier protein E2 <=> [Lipoyl-carrier protein E2]-N6-octanoyl-L-lysine + Acyl-carrier protein (R12427, EC 2.3.1.181). Catalysed by lipoyltransferase 1: Lipt1.
(2) [Lipoyl-carrier protein E2]-N6-octanoyl-L-lysine <=> Enzyme N6-(dihydrolipoyl)lysine. [Lipoyl-carrier protein E2]-N6-octanoyl-L-lysine + [Fe-S] cluster scaffold protein carrying a [4Fe-4S]2+ cluster + 2 S-Adenosyl-L-methionine + 2 Reduced [2Fe-2S] ferredoxin + 8 H+ <=> Enzyme N6-(dihydrolipoyl)lysine + [Fe-S] cluster scaffold protein + 2 Hydrogen sulfide + 4 Fe2+ + 2 L-Methionine + 2 5'-Deoxyadenosine + 2 Oxidized [2Fe-2S] ferredoxin (R12423, EC 2.8.1.8). Catalysed by lipoyl synthase: Las.
(3) From the substrate of step 1: Octanoyl-[acp] <=> [Glycine cleavage system H]-N6-octanoyl-L-lysine. Reaction R12428 (Lipt2), as in step 1 of module M00883.
(4) [Glycine cleavage system H]-N6-octanoyl-L-lysine <=> Dihydrolipoylprotein. Reaction R12424 (Las), as in step 2 of module M00883.

Urea cycle (module M00029, partly present):
(1) Ammonia <=> Carbamoyl phosphate. Reaction R00149.
(2) Carbamoyl phosphate + L-Ornithine <=> L-Citrulline. Reaction R01398.
(3) L-Citrulline + L-Aspartate <=> N-(L-Arginino)succinate. ATP + L-Citrulline + L-Aspartate <=> AMP + Diphosphate + N-(L-Arginino)succinate (R01954, EC 6.3.4.5). Catalysed by argininosuccinate synthase: Ass (129803667).
(4) N-(L-Arginino)succinate <=> L-Arginine + Fumarate. N-(L-Arginino)succinate <=> Fumarate + L-Arginine (R01086, EC 4.3.2.1). Catalysed by argininosuccinate lyase: Argl (129805923).
(5) L-Arginine <=> L-Ornithine + Urea. L-Arginine + H2O <=> L-Ornithine + Urea (R00551, EC 3.5.3.1). Catalysed by arginase: arg (129803449).

Inositol phosphate metabolism, Ins(1,3,4,5)P4 => Ins(1,3,4)P3 => myo-inositol (module M00131, partly present):
(1) 1D-myo-Inositol 1,3,4,5-tetrakisphosphate <=> 1D-myo-Inositol 1,3,4-trisphosphate. 1D-myo-Inositol 1,3,4,5-tetrakisphosphate + H2O <=> 1D-myo-Inositol 1,3,4-trisphosphate + Orthophosphate (R03430, EC 3.1.3.56). Catalysed by inositol polyphosphate 5-phosphatase INPP5A: 5PtaseI (129805472); inositol polyphosphate 5-phosphatase INPP5J/K: 129801842.
(2) 1D-myo-Inositol 1,3,4-trisphosphate <=> D-myo-Inositol 3,4-bisphosphate. 1D-myo-Inositol 1,3,4-trisphosphate + H2O <=> D-myo-Inositol 3,4-bisphosphate + Orthophosphate (R03427, EC 3.1.3.57). Catalysed by inositol polyphosphate 1-phosphatase: Ipp (129809892).
(3) D-myo-Inositol 3,4-bisphosphate <=> 1D-myo-Inositol 3-phosphate. D-myo-Inositol 3,4-bisphosphate + H2O <=> 1D-myo-Inositol 3-phosphate + Orthophosphate (R04372, EC 3.1.3.66). Catalysed by inositol polyphosphate-4-phosphatase: 129807473.
(4) 1D-myo-Inositol 3-phosphate <=> myo-Inositol. Reaction R01187.

Melatonin biosynthesis, animals, tryptophan => serotonin => melatonin (module M00037, partly present):
(1) L-Tryptophan <=> 5-Hydroxy-L-tryptophan. Tetrahydrobiopterin + L-Tryptophan + Oxygen <=> 5-Hydroxy-L-tryptophan + Dihydrobiopterin + H2O (R01814, EC 1.14.16.4). Catalysed by tryptophan 5-monooxygenase: Trhn (129803887).
(2) 5-Hydroxy-L-tryptophan <=> Serotonin. 5-Hydroxy-L-tryptophan <=> Serotonin + CO2 (R02701, EC 4.1.1.28). Catalysed by aromatic-L-amino-acid/L-tryptophan decarboxylase: 129806629.
(3) Serotonin <=> N-Acetylserotonin. Acetyl-CoA + Serotonin <=> CoA + N-Acetylserotonin (R02911, EC 2.3.1.87). Catalysed by arylalkylamine N-acetyltransferase: speck (129798643).
(4) N-Acetylserotonin <=> Melatonin. Reaction R03130.

Catecholamine biosynthesis, tyrosine => dopamine => noradrenaline => adrenaline (module M00042, partly present):
(1) L-Tyrosine <=> 3,4-Dihydroxy-L-phenylalanine. Tetrahydrobiopterin + L-Tyrosine + Oxygen <=> 3,4-Dihydroxy-L-phenylalanine + Dihydrobiopterin + H2O (R01815, EC 1.14.16.2). Catalysed by tyrosine 3-monooxygenase: ple (129800771).
(2) 3,4-Dihydroxy-L-phenylalanine <=> Dopamine. 3,4-Dihydroxy-L-phenylalanine <=> Dopamine + CO2 (R02080, EC 4.1.1.28). Catalysed by aromatic-L-amino-acid/L-tryptophan decarboxylase: 129806629.
(3) Dopamine <=> L-Noradrenaline. Dopamine + 2 Ascorbate + Oxygen <=> L-Noradrenaline + 2 Monodehydroascorbate + H2O (R02535, EC 1.14.17.1). Catalysed by dopamine beta-monooxygenase: Tbh (129801894).
(4) L-Noradrenaline <=> L-Adrenaline. Reaction R02533.

Dermatan sulfate degradation (module M00076, partly present):
(1) Dermatan sulfate <=> (GalNAc)2 (GlcA)1 (LIdoA)1 (S)3. Reaction R07820.
(2) (GalNAc)2 (GlcA)1 (LIdoA)1 (S)3 <=> (GalNAc)2 (GlcA)1 (LIdoA)1 (S)2. G13041 + H2O <=> G13042 + Sulfate (R07821, EC 3.1.6.13). Catalysed by iduronate 2-sulfatase: Ids.
(3) (GalNAc)2 (GlcA)1 (LIdoA)1 (S)2 <=> (GalNAc)2 (GlcA)1 (S)2. G13042 + H2O <=> G12336 + L-Iduronic acid (R07822, EC 3.2.1.76). Catalysed by L-iduronidase: 129800283.
(4) (GalNAc)2 (GlcA)1 (S)2 <=> (GalNAc)2 (GlcA)1 (S)1. G12336 + H2O <=> G13043 + Sulfate (R07823, EC 3.1.6.12). Catalysed by arylsulfatase B: 129800256, 129803443.
(5) (GalNAc)2 (GlcA)1 (S)1 <=> DWA-2. Reaction R07824.

Glycogen biosynthesis, glucose-1P => glycogen/starch (module M00854, partly present):
(1) D-Glucose 1-phosphate <=> UDP-glucose. Reaction R00289 (UGP), as in step 3 of module M00549.
(2) UDP-glucose <=> Amylose. UDP-glucose + Amylose <=> UDP + Amylose (R00292, EC 2.4.1.11). Catalysed by glycogen synthase: GlyS (129805675).
(3) From the substrate of step 1: D-Glucose 1-phosphate <=> ADP-glucose. Reaction R00948.
(4) ADP-glucose <=> Amylose. Reaction R02421.
(5) Amylose <=> Starch (R02110, EC 2.4.1.18). Catalysed by 1,4-alpha-glucan branching enzyme: AGBE (129801776).

CMP-Neu5Ac/Neu5Gc biosynthesis, animals, UDP-GlcNAc => CMP-Neu5Ac => CMP-Neu5Gc (module M00955, partly present):
(1) UDP-N-acetyl-alpha-D-glucosamine <=> N-Acetyl-D-mannosamine. Reaction R00414.
(2) N-Acetyl-D-mannosamine <=> N-Acetyl-D-mannosamine 6-phosphate. Reaction R02705.
(3) N-Acetyl-D-mannosamine 6-phosphate <=> N-Acetylneuraminate 9-phosphate. N-Acetylneuraminate 9-phosphate + Orthophosphate <=> N-Acetyl-D-mannosamine 6-phosphate + Phosphoenolpyruvate + H2O (R04435, EC 2.5.1.56, 2.5.1.57). Catalysed by sialic acid synthase: NANS (129802692).
(4) N-Acetylneuraminate 9-phosphate <=> N-Acetylneuraminate. N-Acetylneuraminate 9-phosphate + H2O <=> N-Acetylneuraminate + Orthophosphate (R01805, EC 3.1.3.29). Catalysed by N-acylneuraminate-9-phosphatase: 129805897.
(5) N-Acetylneuraminate <=> CMP-N-acetylneuraminate. CTP + N-Acetylneuraminate <=> Diphosphate + CMP-N-acetylneuraminate (R01117, EC 2.7.7.43). Catalysed by N-acylneuraminate/3-deoxy-D-glycero-D-galacto-nononate cytidylyltransferase: Csas (129807823).
(6) CMP-N-acetylneuraminate <=> CMP-N-glycoloylneuraminate. Reaction R01115.

Inositol phosphate metabolism, Ins(1,3,4)P3 => phytate (module M00132, partly present):
(1) 1D-myo-Inositol 1,3,4-trisphosphate <=> 1D-myo-Inositol 1,3,4,6-tetrakisphosphate. Reaction R03429.
(2) 1D-myo-Inositol 1,3,4,6-tetrakisphosphate <=> 1D-myo-Inositol 1,3,4,5,6-pentakisphosphate. ATP + 1D-myo-Inositol 1,3,4,6-tetrakisphosphate <=> ADP + 1D-myo-Inositol 1,3,4,5,6-pentakisphosphate (R03478, EC 2.7.1.140). Catalysed by inositol-polyphosphate multikinase: 129800259.
(3) 1D-myo-Inositol 1,3,4,5,6-pentakisphosphate <=> Phytic acid. Phytic acid + ADP <=> 1D-myo-Inositol 1,3,4,5,6-pentakisphosphate + ATP (R05202, EC 2.7.1.158). Catalysed by inositol-pentakisphosphate 2-kinase: Ipk1 (129806923).

Phosphatidylethanolamine (PE) biosynthesis, PA => PS => PE (module M00093, partly present):
(1) Phosphatidate <=> CDP-diacylglycerol. CTP + Phosphatidate <=> Diphosphate + CDP-diacylglycerol (R01799, EC 2.7.7.41). Catalysed by phosphatidate cytidylyltransferase: Cds (129801698), 129802609.
(2) CDP-diacylglycerol <=> Phosphatidylserine. Reaction R01800.
(3) Phosphatidylserine <=> Phosphatidylethanolamine. Phosphatidylserine <=> Phosphatidylethanolamine + CO2 (R02055, EC 4.1.1.65). Catalysed by phosphatidylserine decarboxylase: Pisd (129810279).

Further reactions:
(25R)-3alpha,7alpha,12alpha-Trihydroxy-5beta-cholestan-26-oyl-CoA <=> (25S)-3alpha,7alpha,12alpha-Trihydroxy-5beta-cholestan-26-oyl-CoA (R08734, EC 5.1.99.4). Catalysed by alpha-methylacyl-CoA racemase: Amacr (129807437).
(25R)-3alpha,7alpha-Dihydroxy-5beta-cholestanoyl-CoA <=> (25S)-3alpha,7alpha-Dihydroxy-5beta-cholestanoyl-CoA (R08739, EC 5.1.99.4). Catalysed by alpha-methylacyl-CoA racemase: Amacr.
Delta7-Avenasterol <=> 5-Dehydroavenasterol. Delta7-Avenasterol + 2 Ferrocytochrome b5 + Oxygen + 2 H+ <=> 5-Dehydroavenasterol + 2 Ferricytochrome b5 + 2 H2O (R07486, EC 1.14.19.20). Catalysed by Delta7-sterol 5-desaturase: 129805552.
Isofucosterol <=> beta-Sitosterol. Isofucosterol + NADPH + H+ <=> beta-Sitosterol + NADP+ (R07488, EC 1.3.1.-). Catalysed by Delta24-sterol reductase: 129802145.
Episterol <=> 5-Dehydroepisterol. Episterol + 2 Ferrocytochrome b5 + Oxygen + 2 H+ <=> 5-Dehydroepisterol + 2 Ferricytochrome b5 + 2 H2O (R07491, EC 1.14.19.20). Catalysed by Delta7-sterol 5-desaturase: 129805552.
24-Methylenecholesterol <=> Campesterol. 24-Methylenecholesterol + NADPH + H+ <=> Campesterol + NADP+ (R07493, EC 1.3.1.-). Catalysed by Delta24-sterol reductase: 129802145.
4,4-Dimethyl-5alpha-cholesta-8,14,24-trien-3beta-ol <=> 14-Demethyllanosterol. 14-Demethyllanosterol + NADP+ <=> 4,4-Dimethyl-5alpha-cholesta-8,14,24-trien-3beta-ol + NADPH + H+ (R05639, EC 1.3.1.70). Catalysed by Delta14-sterol reductase (lamin-B receptor): LBR (129799137).
Zymosterol <=> 5alpha-Cholest-8-en-3beta-ol. Zymosterol + NADPH + H+ <=> 5alpha-Cholest-8-en-3beta-ol + NADP+ (R07498, EC 1.3.1.72). Catalysed by Delta24-sterol reductase: 129802145.
Lathosterol <=> 7-Dehydrocholesterol. Lathosterol + 2 Ferrocytochrome b5 + Oxygen + 2 H+ <=> 7-Dehydrocholesterol + 2 Ferricytochrome b5 + 2 H2O (R07215, EC 1.14.19.20). Catalysed by Delta7-sterol 5-desaturase: 129805552.
4-Coumarate <=> p-Coumaroyl-CoA. ATP + 4-Coumarate + CoA <=> AMP + Diphosphate + p-Coumaroyl-CoA (R01616, EC 6.2.1.12). Catalysed by 4-coumarate--CoA ligase: 129800044, 129803490, 129805766, 129806425, pdgy (129809591).
Pyruvate <=> Oxaloacetate. ATP + Pyruvate + HCO3- <=> ADP + Orthophosphate + Oxaloacetate (R00344, EC 6.4.1.1). Catalysed by pyruvate carboxylase: PCB (129798490).
Citrate <=> Acetyl-CoA. ATP + Citrate + CoA <=> ADP + Orthophosphate + Acetyl-CoA + Oxaloacetate (R00352, EC 2.3.3.8). Catalysed by ATP citrate (pro-S)-lyase: ATPCL (129801672).
2-Oxoglutarate <=> L-Glutamate. L-Glutamate + NADP+ + H2O <=> 2-Oxoglutarate + Ammonia + NADPH + H+ (R00248, EC 1.4.1.3). Catalysed by glutamate dehydrogenase (NAD(P)+): Gdh (129798479).
3-Methyl-2-oxobutanoic acid <=> L-Valine. L-Valine + 2-Oxoglutarate <=> 3-Methyl-2-oxobutanoic acid + L-Glutamate (R01214, EC 2.6.1.42). Catalysed by branched-chain amino acid aminotransferase: Bcat.
(S)-3-Methyl-2-oxopentanoic acid <=> L-Isoleucine. L-Isoleucine + 2-Oxoglutarate <=> (S)-3-Methyl-2-oxopentanoic acid + L-Glutamate (R02199, EC 2.6.1.42). Catalysed by branched-chain amino acid aminotransferase: Bcat.
(GalNAc)1 (GlcNAc)1 (Man)1 (Rib-ol)2 (Xyl)1 (P)3 (Ser/Thr)1 <=> (GalNAc)1 (GlcA)1 (GlcNAc)1 (Man)1 (Rib-ol)2 (Xyl)1 (P)3 (Ser/Thr)1. G13095 + UDP-D-glucuronate <=> G13096 + UDP (R12296, EC 2.4.1.-). Catalysed by beta-1,4-glucuronyltransferase 1: 129803035.
D-Glycerate <=> 2-Phospho-D-glycerate. D-Glycerate + ATP <=> 2-Phospho-D-glycerate + ADP (R08572, EC 2.7.1.165). Catalysed by glycerate 2-kinase: 129807185.
L-Glutamate <=> L-Glutamyl-tRNA(Glu). tRNA(Glu) + L-Glutamate + ATP <=> L-Glutamyl-tRNA(Glu) + Diphosphate + AMP (R05578, EC 6.1.1.17). Catalysed by glutamyl-tRNA synthetase: GluRS-m (129810276); bifunctional glutamyl/prolyl-tRNA synthetase: GluProRS (129800047).
Malonyl-[acp] methyl ester <=> 3-Ketoglutaryl-[acp] methyl ester. Malonyl-[acp] methyl ester + Malonyl-[acyl-carrier protein] <=> 3-Ketoglutaryl-[acp] methyl ester + CO2 + Acyl-carrier protein (R10115, EC 2.3.1.179). Catalysed by 3-oxoacyl-[acyl-carrier-protein] synthase II: 129807490.
Glutaryl-[acp] methyl ester <=> 3-Ketopimeloyl-[acp] methyl ester. Glutaryl-[acp] methyl ester + Malonyl-[acyl-carrier protein] <=> 3-Ketopimeloyl-[acp] methyl ester + CO2 + Acyl-carrier protein (R10119, EC 2.3.1.179). Catalysed by 3-oxoacyl-[acyl-carrier-protein] synthase II: 129807490.
Uridine <=> alpha-D-Ribose 1-phosphate. Uridine + Orthophosphate <=> Uracil + alpha-D-Ribose 1-phosphate (R01876, EC 2.4.2.3). Catalysed by uridine phosphorylase: 129809885.
